A KEGG organism pathway
Organism: Micropterus salmoides (largemouth bass) (Eukaryotes > Animals > Fishes > other Teleostei) (part 3 of 14)
Derived from the reference map by orthology, which does not show that the pathway is active here.

Reaction sequence 14
5. (GlcN)1 (Ino(acyl)-P)1 (Man)1 <=> (GlcN)1 (Ino(acyl)-P)1 (Man)2. G00146 + Dolichyl phosphate D-mannose <=> G13128 + Dolichyl phosphate (R12350, EC 2.4.1.-). Catalysed by GPI mannosyltransferase 2: pigv (119897823).
6. (GlcN)1 (Ino(acyl)-P)1 (Man)2 <=> (GlcN)1 (Ino(acyl)-P)1 (Man)2 (EtN)1 (P)1. G13128 + Phosphatidylethanolamine <=> G00148 + 1,2-Diacyl-sn-glycerol (R12351, EC 2.7.-.-). Catalysed by GPI ethanolamine phosphate transferase 1: pign (119908499).
7. (GlcN)1 (Ino(acyl)-P)1 (Man)2 (EtN)1 (P)1 <=> (GlcN)1 (Ino(acyl)-P)1 (Man)3 (EtN)1 (P)1. Dolichyl phosphate D-mannose + G00148 <=> Dolichyl phosphate + G00149 (R05922, EC 2.4.1.-). Catalysed by GPI mannosyltransferase 3: pigb (119889944), 119896804.
8. (GlcN)1 (Ino(acyl)-P)1 (Man)3 (EtN)1 (P)1 <=> (GlcN)1 (Ino(acyl)-P)1 (Man)3 (EtN)2 (P)2. Phosphatidylethanolamine + G00149 <=> 1,2-Diacyl-sn-glycerol + G13044 (R08107, EC 2.7.-.-). Catalysed by GPI ethanolamine phosphate transferase 2/3 subunit F: pigf (119916297); GPI ethanolamine phosphate transferase 3 subunit O: pigo (119914626).
9. (GlcN)1 (Ino(acyl)-P)1 (Man)3 (EtN)2 (P)2 <=> (GlcN)1 (Ino(acyl)-P)1 (Man)3 (EtN)3 (P)3. Phosphatidylethanolamine + G13044 <=> 1,2-Diacyl-sn-glycerol + G13152 (R12702, EC 2.7.-.-). Catalysed by GPI ethanolamine phosphate transferase 2/3 subunit F: pigf; ethanolamine phosphate transferase 2 subunit G: pigg (119889070).

Reaction sequence 15
1. Oxaloacetate <=> Phosphoenolpyruvate. GTP + Oxaloacetate <=> GDP + Phosphoenolpyruvate + CO2 (R00431, EC 4.1.1.32). Catalysed by phosphoenolpyruvate carboxykinase (GTP): 119882713, pck1 (119886115), pck2 (119907673). Alternatively: ITP + Oxaloacetate <=> IDP + Phosphoenolpyruvate + CO2 (R00726, EC 4.1.1.32). Catalysed by phosphoenolpyruvate carboxykinase (GTP): 119882713, pck1, pck2.
2. Phosphoenolpyruvate <=> 2-Phospho-D-glycerate. Reaction R00658 (119885484, 119897422, 119904776, eno1a, 119908079, 119912637, 119917465, 119917681), as in step 9 of reaction sequence 8.
3. 2-Phospho-D-glycerate <=> 3-Phospho-D-glycerate. Reaction R01518 (pgam1b, pgam2, 119917301, bpgm), as in step 8 of reaction sequence 8.
4. 3-Phospho-D-glycerate <=> 3-Phospho-D-glyceroyl phosphate. Reaction R01512 (pgk1), as in step 7 of reaction sequence 8.
5. 3-Phospho-D-glyceroyl phosphate <=> D-Glyceraldehyde 3-phosphate. Reaction R01061 (gapdh, 119907842, gapdhs), as in step 6 of reaction sequence 8.
6. D-Glyceraldehyde 3-phosphate <=> Glycerone phosphate. Reaction R01015 (119896329, tpi1b, 119907843), as in step 5 of reaction sequence 8.
7. Glycerone phosphate + D-Glyceraldehyde 3-phosphate <=> D-Fructose 1,6-bisphosphate. Reaction R01068 (aldoca, 119888631, aldocb, aldoab, 119918448), as in step 4 of reaction sequence 8.
8. D-Fructose 1,6-bisphosphate <=> D-Fructose 6-phosphate. D-Fructose 1,6-bisphosphate + H2O <=> D-Fructose 6-phosphate + Orthophosphate (R00762, EC 3.1.3.11). Catalysed by fructose-1,6-bisphosphatase I: fbp1a (119892122), fbp2 (119892264), fbp1b (119914498).

Reaction sequence 16
1. (GlcNAc)3 (Man)5 (Asn)1 <=> (GlcNAc)3 (Man)3 (Asn)1. G00013 + 2 H2O <=> G00014 + 2 alpha-D-Mannose (R05984, EC 3.2.1.114). Catalysed by alpha-mannosidase II: man2a2 (119893108), 119914086, 119914087.
2. (GlcNAc)3 (Man)3 (Asn)1 <=> (GlcNAc)4 (Man)3 (Asn)1. UDP-N-acetyl-D-glucosamine + G00014 <=> UDP + G00015 (R05985, EC 2.4.1.143). Catalysed by alpha-1,6-mannosyl-glycoprotein beta-1,2-N-acetylglucosaminyltransferase: si:ch73-91k6.2 (119908417), mgat2 (119909037).
3. (GlcNAc)4 (Man)3 (Asn)1 <=> (GlcNAc)5 (Man)3 (Asn)1. UDP-N-acetyl-D-glucosamine + G00015 <=> UDP + G00019 (R05986, EC 2.4.1.144). Catalysed by beta-1,4-mannosyl-glycoprotein beta-1,4-N-acetylglucosaminyltransferase: mgat3b (119898620).
4. From the product of step 2: (GlcNAc)4 (Man)3 (Asn)1 <=> (GlcNAc)5 (Man)3 (Asn)1. UDP-N-acetyl-D-glucosamine + G00015 <=> UDP + G00020 (R05987, EC 2.4.1.145). Catalysed by alpha-1,3-mannosylglycoprotein beta-1,4-N-acetylglucosaminyltransferase A/B: mgat4b (119889291), mgat4a (119904288).
5. (GlcNAc)5 (Man)3 (Asn)1 <=> (GlcNAc)6 (Man)3 (Asn)1. UDP-N-acetyl-D-glucosamine + G00020 <=> UDP + G00021 (R05991, EC 2.4.1.155). Catalysed by alpha-1,3(6)-mannosylglycoprotein beta-1,6-N-acetyl-glucosaminyltransferase: mgat5 (119902006), 119903256.
6. (GlcNAc)6 (Man)3 (Asn)1 <=> (GlcNAc)7 (Man)3 (Asn)1. UDP-N-acetyl-D-glucosamine + G00021 <=> UDP + G00022 (R05992, EC 2.4.1.201). Catalysed by alpha-1,3-mannosylglycoprotein beta-1,4-N-acetylglucosaminyltransferase C: mgat4c (119894451), 119905770.
7. From the product of step 2: (GlcNAc)4 (Man)3 (Asn)1 <=> Core fucose. GDP-L-fucose + G00015 <=> GDP + Core fucose (R05988, EC 2.4.1.68). Catalysed by glycoprotein 6-alpha-L-fucosyltransferase: fut8b (119908830).
8. Core fucose <=> (Gal)2 (GlcNAc)4 (LFuc)1 (Man)3 (Asn)1. 2 UDP-D-galactose + Core fucose <=> 2 UDP + G00017 (R05989, EC 2.4.1.38). Catalysed by beta-1,4-galactosyltransferase 1: 119884175, 119908413; beta-1,4-galactosyltransferase 2: b4galt2 (119901943); beta-1,4-galactosyltransferase 3: si:dkey-199f5.8 (119897191), b4galt3 (119905708).
9. (Gal)2 (GlcNAc)4 (LFuc)1 (Man)3 (Asn)1 <=> DS 3. 2 CMP-N-acetylneuraminate + G00017 <=> 2 CMP + DS 3 (R05990, EC 2.4.3.1). Catalysed by beta-galactoside alpha-2,6-sialyltransferase (sialyltransferase 1): st6gal1 (119894937).

Reaction sequence 17
1. AMP <=> IMP. AMP + H2O <=> IMP + Ammonia (R00181, EC 3.5.4.6). Catalysed by AMP deaminase: 119886500, ampd3a (119890573), ampd3b (119893316), ampd1 (119905934), ampd2b (119906189), 119915242.
2. IMP <=> Inosine. IMP + H2O <=> Inosine + Orthophosphate (R01126, EC 3.1.3.5). Catalysed by 5'-nucleotidase: 119887178, 119893414, nt5c2b (119899581), nt5c1aa (119907837), 119908554, 119909793, 119912044, 119912714, 119913422, nt5c2l1 (119914426), 119916146, nt5c2a (119917503); 5'-nucleotidase: nt5e (119908838), 119911032.
3. From the substrate of step 1: AMP <=> Adenosine. AMP + H2O <=> Adenosine + Orthophosphate (R00183, EC 3.1.3.5). Catalysed by 5'-nucleotidase: 119887178, 119893414, nt5c2b, nt5c1aa, 119908554, 119909793, 119912044, 119912714, 119913422, nt5c2l1, 119916146, nt5c2a; 5'-nucleotidase: nt5e, 119911032.
4. Adenosine <=> Inosine. Adenosine + H2O <=> Inosine + Ammonia (R01560, EC 3.5.4.4). Catalysed by adenosine deaminase: ada (119905723); purine-nucleoside/S-methyl-5'-thioadenosine phosphorylase / adenosine deaminase: lacc1; adenosine deaminase CECR1: ada2a (119893960), ada2b (119918421).
5. Inosine <=> Hypoxanthine. Inosine + Orthophosphate <=> Hypoxanthine + alpha-D-Ribose 1-phosphate (R01863, EC 2.4.2.1). Catalysed by purine-nucleoside phosphorylase: 119884376, pnp4a (119885996), pnp4b (119892988), pnp6 (119894245), pnp5b (119901759), pnp5a (119913378); purine-nucleoside/S-methyl-5'-thioadenosine phosphorylase / adenosine deaminase: lacc1.
6. Hypoxanthine <=> Xanthine. Hypoxanthine + NAD+ + H2O <=> Xanthine + NADH + H+ (R01768, EC 1.17.1.4). Catalysed by xanthine dehydrogenase/oxidase: 119884977, xdh (119906674). Alternatively: Hypoxanthine + Oxygen + H2O <=> Xanthine + Hydrogen peroxide (R01769, EC 1.17.3.2). Catalysed by xanthine dehydrogenase/oxidase: 119884977, xdh.
7. Xanthine <=> Urate. Xanthine + NAD+ + H2O <=> Urate + NADH + H+ (R02103, EC 1.17.1.4). Catalysed by xanthine dehydrogenase/oxidase: 119884977, xdh. Alternatively: Xanthine + H2O + Oxygen <=> Urate + Hydrogen peroxide (R02107, EC 1.17.3.2). Catalysed by xanthine dehydrogenase/oxidase: 119884977, xdh.

Reaction sequence 18
1. ADP <=> dADP. dADP + Thioredoxin disulfide + H2O <=> Thioredoxin + ADP (R02017, EC 1.17.4.1). Catalysed by ribonucleoside-diphosphate reductase subunit M1: 119883552, 119895661; ribonucleoside-diphosphate reductase subunit M2: rrm2b (119908144), 119909413.
2. dADP <=> dATP. ATP + dADP <=> ADP + dATP (R01137, EC 2.7.4.6). Catalysed by nucleoside-diphosphate kinase: nme3 (119886503), nme4 (119886744), 119895683, nme7 (119901150), nme6 (119909251), 119916063; adenylate/nucleoside-diphosphate kinase: ak9 (119916743).
3. New starting compound: GDP <=> dGDP. dGDP + Thioredoxin disulfide + H2O <=> GDP + Thioredoxin (R02019, EC 1.17.4.1). Catalysed by ribonucleoside-diphosphate reductase subunit M1: 119883552, 119895661; ribonucleoside-diphosphate reductase subunit M2: rrm2b, 119909413.
4. dGDP <=> dGTP. ATP + dGDP <=> ADP + dGTP (R01857, EC 2.7.4.6). Catalysed by nucleoside-diphosphate kinase: nme3, nme4, 119895683, nme7, nme6, 119916063; adenylate/nucleoside-diphosphate kinase: ak9.
5. New starting compound: CDP <=> dCDP. dCDP + Thioredoxin disulfide + H2O <=> Thioredoxin + CDP (R02024, EC 1.17.4.1). Catalysed by ribonucleoside-diphosphate reductase subunit M1: 119883552, 119895661; ribonucleoside-diphosphate reductase subunit M2: rrm2b, 119909413.
6. dCDP <=> dCTP. ATP + dCDP <=> ADP + dCTP (R02326, EC 2.7.4.6). Catalysed by nucleoside-diphosphate kinase: nme3, nme4, 119895683, nme7, nme6, 119916063; adenylate/nucleoside-diphosphate kinase: ak9.
7. New starting compound: UDP <=> dUDP. dUDP + Thioredoxin disulfide + H2O <=> Thioredoxin + UDP (R02018, EC 1.17.4.1). Catalysed by ribonucleoside-diphosphate reductase subunit M1: 119883552, 119895661; ribonucleoside-diphosphate reductase subunit M2: rrm2b, 119909413.
8. dUDP <=> dUTP. ATP + dUDP <=> ADP + dUTP (R02331, EC 2.7.4.6). Catalysed by nucleoside-diphosphate kinase: nme3, nme4, 119895683, nme7, nme6, 119916063; adenylate/nucleoside-diphosphate kinase: ak9.

Reaction sequence 19 (genes listed for only part of it)
1. UDP-glucose <=> UDP-glucuronate. UDP-glucose + H2O + 2 NAD+ <=> UDP-glucuronate + 2 NADH + 2 H+ (R00286, EC 1.1.1.22). Catalysed by UDPglucose 6-dehydrogenase: ugdh (119899074).
2. UDP-glucuronate <=> beta-D-Glucuronoside. UDP-glucuronate + ROH <=> UDP + beta-D-Glucuronoside (R01383, EC 2.4.1.17). Catalysed by glucuronosyltransferase: 119890514, 119890515, 119890516, 119890517, 119890649, 119891886, 119892485, 119892487, 119892488, 119893832, 119894628, 119895413, ugt5d1 (119895415), 119902456, 119902457, 119903899, ugt5g1 (119912861), 119914166, 119915487.
3. beta-D-Glucuronoside <=> D-Glucuronate. H2O + beta-D-Glucuronoside <=> D-Glucuronate + Alcohol (R01478, EC 3.2.1.31). Catalysed by beta-glucuronidase: gusb (119894920); klotho: kl (119895717).
4. D-Glucuronate <=> L-Gulonate. L-Gulonate + NADP+ <=> D-Glucuronate + NADPH + H+ (R01481, EC 1.1.1.2). Catalysed by alcohol dehydrogenase (NADP+): akr1a1a (119892115), 119901235, 119918725.
5. L-Gulonate <=> 3-Dehydro-L-gulonate. L-Gulonate + NAD+ <=> 3-Dehydro-L-gulonate + NADH + H+ (R02640, EC 1.1.1.45). Catalysed by L-gulonate 3-dehydrogenase: cryl1 (119904472).
6. 3-Dehydro-L-gulonate <=> L-Xylulose. Reaction R01905. No gene is listed for this step.
7. L-Xylulose <=> Xylitol. Xylitol + NADP+ <=> L-Xylulose + NADPH + H+ (R01904, EC 1.1.1.10). Catalysed by L-xylulose reductase: dcxr (119915442).
8. Xylitol <=> D-Xylulose. Xylitol + NAD+ <=> D-Xylulose + NADH + H+ (R01896, EC 1.1.1.14). Catalysed by L-iditol 2-dehydrogenase: sord (119890199).
9. D-Xylulose <=> D-Xylulose 5-phosphate. ATP + D-Xylulose <=> ADP + D-Xylulose 5-phosphate (R01639, EC 2.7.1.17). Catalysed by xylulokinase: xylb (119897257), 119905674.

Reaction sequence 20 (genes listed for only part of it)
1. Heparan sulfate <=> (GlcA)2 (GlcN)1 (GlcNAc)1 (LIdoA)1 (S)4. Heparan sulfate + H2O <=> Heparan sulfate + G13034 (R07811, EC 3.2.1.166, 3.2.1.-). Catalysed by heparanase: hpse (119914560); heparanase 2: hpse2 (119917592).
2. (GlcA)2 (GlcN)1 (GlcNAc)1 (LIdoA)1 (S)4 <=> (GlcA)2 (GlcN)1 (GlcNAc)1 (LIdoA)1 (S)3. G13034 + H2O <=> G13035 + Sulfate (R07812, EC 3.1.6.13). Catalysed by iduronate 2-sulfatase: ids (119888202).
3. (GlcA)2 (GlcN)1 (GlcNAc)1 (LIdoA)1 (S)3 <=> (GlcA)2 (GlcN)1 (GlcNAc)1 (S)3. G13035 + H2O <=> G13036 + L-Iduronic acid (R07813, EC 3.2.1.76). Catalysed by L-iduronidase: idua (119891721).
4. (GlcA)2 (GlcN)1 (GlcNAc)1 (S)3 <=> (GlcA)2 (GlcN)1 (GlcNAc)1 (S)2. G13036 + H2O <=> G13037 + Sulfate (R07814, EC 3.10.1.1). Catalysed by N-sulfoglucosamine sulfohydrolase: 119899535, 119917805.
5. (GlcA)2 (GlcN)1 (GlcNAc)1 (S)2 <=> (GlcA)2 (GlcNAc)2 (S)2. Acetyl-CoA + G13037 <=> CoA + G13038 (R07815, EC 2.3.1.78). Catalysed by heparan-alpha-glucosaminide N-acetyltransferase: hgsnat (119899121), si:dkey-192p21.6 (119917614).
6. (GlcA)2 (GlcNAc)2 (S)2 <=> (GlcA)2 (GlcNAc)1 (S)2. G13038 + H2O <=> G13039 + N-Acetyl-D-glucosamine (R07816, EC 3.2.1.50). Catalysed by alpha-N-acetylglucosaminidase: naglu (119916363).
7. (GlcA)2 (GlcNAc)1 (S)2 <=> (GlcA)2 (GlcNAc)1 (S)1. Reaction R07817. No gene is listed for this step.
8. (GlcA)2 (GlcNAc)1 (S)1 <=> (GlcA)1 (GlcNAc)1 (S)1. G13040 + H2O <=> G09660 + D-Glucuronate (R07818, EC 3.2.1.31). Catalysed by beta-glucuronidase: gusb.
9. (GlcA)1 (GlcNAc)1 (S)1 <=> (GlcA)1 (GlcNAc)1. G09660 + H2O <=> G02632 + Sulfate (R07819, EC 3.1.6.14). Catalysed by N-acetylglucosamine-6-sulfatase: gnsb (119914271), gnsa (119918060).

Reaction sequence 21
1. (6Z,9Z,12Z,15Z,18Z,21Z)-Tetracosahexaenoyl-CoA => (2E,6Z,9Z,12Z,15Z,18Z,21Z)-Tetracosaheptaenoyl-CoA. (6Z,9Z,12Z,15Z,18Z,21Z)-Tetracosahexaenoyl-CoA + Oxygen <=> (2E,6Z,9Z,12Z,15Z,18Z,21Z)-Tetracosaheptaenoyl-CoA + Hydrogen peroxide (R07934, EC 1.3.3.6). Catalysed by acyl-CoA oxidase: 119885005, acox1, acox3.
2. (2E,6Z,9Z,12Z,15Z,18Z,21Z)-Tetracosaheptaenoyl-CoA => (3R,6Z,9Z,12Z,15Z,18Z,21Z)-3-Hydroxytetracosahexaenoyl-CoA. (3R,6Z,9Z,12Z,15Z,18Z,21Z)-3-Hydroxytetracosahexaenoyl-CoA <=> (2E,6Z,9Z,12Z,15Z,18Z,21Z)-Tetracosaheptaenoyl-CoA + H2O (R07935, EC 4.2.1.119). Catalysed by (3R)-3-hydroxyacyl-CoA dehydrogenase / 3a,7a,12a-trihydroxy-5b-cholest-24-enoyl-CoA hydratase / enoyl-CoA hydratase 2: hsd17b4 (119891683).
3. (3R,6Z,9Z,12Z,15Z,18Z,21Z)-3-Hydroxytetracosahexaenoyl-CoA => (6Z,9Z,12Z,15Z,18Z,21Z)-3-Oxotetracosahexaenoyl-CoA. (3R,6Z,9Z,12Z,15Z,18Z,21Z)-3-Hydroxytetracosahexaenoyl-CoA + NAD+ <=> (6Z,9Z,12Z,15Z,18Z,21Z)-3-Oxotetracosahexaenoyl-CoA + NADH + H+ (R07936, EC 1.1.1.-). Catalysed by (3R)-3-hydroxyacyl-CoA dehydrogenase / 3a,7a,12a-trihydroxy-5b-cholest-24-enoyl-CoA hydratase / enoyl-CoA hydratase 2: hsd17b4.
4. (6Z,9Z,12Z,15Z,18Z,21Z)-3-Oxotetracosahexaenoyl-CoA => (4Z,7Z,10Z,13Z,16Z,19Z)-Docosahexaenoyl-CoA. (4Z,7Z,10Z,13Z,16Z,19Z)-Docosahexaenoyl-CoA + Acetyl-CoA <=> CoA + (6Z,9Z,12Z,15Z,18Z,21Z)-3-Oxotetracosahexaenoyl-CoA (R07937, EC 2.3.1.16, 2.3.1.176). Catalysed by acetyl-CoA acyltransferase 1: acaa1; sterol carrier protein 2: scp2a (119902379).
5. New starting compound: (6Z,9Z,12Z,15Z,18Z)-Tetracosapentaenoyl-CoA => (2E,6Z,9Z,12Z,15Z,18Z)-Tetracosahexaenoyl-CoA. (6Z,9Z,12Z,15Z,18Z)-Tetracosapentaenoyl-CoA + Oxygen <=> (2E,6Z,9Z,12Z,15Z,18Z)-Tetracosahexaenoyl-CoA + Hydrogen peroxide (R07950, EC 1.3.3.6). Catalysed by acyl-CoA oxidase: 119885005, acox1, acox3.
6. (2E,6Z,9Z,12Z,15Z,18Z)-Tetracosahexaenoyl-CoA => (3R,6Z,9Z,12Z,15Z,18Z)-3-Hydroxytetracosapentaenoyl-CoA. (3R,6Z,9Z,12Z,15Z,18Z)-3-Hydroxytetracosapentaenoyl-CoA <=> (2E,6Z,9Z,12Z,15Z,18Z)-Tetracosahexaenoyl-CoA + H2O (R07951, EC 4.2.1.119). Catalysed by (3R)-3-hydroxyacyl-CoA dehydrogenase / 3a,7a,12a-trihydroxy-5b-cholest-24-enoyl-CoA hydratase / enoyl-CoA hydratase 2: hsd17b4.
7. (3R,6Z,9Z,12Z,15Z,18Z)-3-Hydroxytetracosapentaenoyl-CoA => (6Z,9Z,12Z,15Z,18Z)-3-Oxotetracosapentaenoyl-CoA. (3R,6Z,9Z,12Z,15Z,18Z)-3-Hydroxytetracosapentaenoyl-CoA + NAD+ <=> (6Z,9Z,12Z,15Z,18Z)-3-Oxotetracosapentaenoyl-CoA + NADH + H+ (R07952, EC 1.1.1.-). Catalysed by (3R)-3-hydroxyacyl-CoA dehydrogenase / 3a,7a,12a-trihydroxy-5b-cholest-24-enoyl-CoA hydratase / enoyl-CoA hydratase 2: hsd17b4.
8. (6Z,9Z,12Z,15Z,18Z)-3-Oxotetracosapentaenoyl-CoA => (4Z,7Z,10Z,13Z,16Z)-Docosapentaenoyl-CoA. (4Z,7Z,10Z,13Z,16Z)-Docosapentaenoyl-CoA + Acetyl-CoA <=> CoA + (6Z,9Z,12Z,15Z,18Z)-3-Oxotetracosapentaenoyl-CoA (R07953, EC 2.3.1.16, 2.3.1.176). Catalysed by acetyl-CoA acyltransferase 1: acaa1; sterol carrier protein 2: scp2a.

Reaction sequence 22
1. Glycine <=> 5-Aminolevulinate. Succinyl-CoA + Glycine <=> 5-Aminolevulinate + CoA + CO2 (R00830, EC 2.3.1.37). Catalysed by 5-aminolevulinate synthase: alas1 (119886305), 119905566, alas2 (119905987).
2. 5-Aminolevulinate <=> Porphobilinogen. 2 5-Aminolevulinate <=> Porphobilinogen + 2 H2O (R00036, EC 4.2.1.24). Catalysed by porphobilinogen synthase: alad (119914742).
3. Porphobilinogen <=> Hydroxymethylbilane. 4 Porphobilinogen + H2O <=> Hydroxymethylbilane + 4 Ammonia (R00084, EC 2.5.1.61). Catalysed by hydroxymethylbilane synthase: 119882645.
4. Hydroxymethylbilane <=> Uroporphyrinogen III. Hydroxymethylbilane <=> Uroporphyrinogen III + H2O (R03165, EC 4.2.1.75). Catalysed by uroporphyrinogen-III synthase: uros (119916302).
5. Uroporphyrinogen III <=> Coproporphyrinogen III. Uroporphyrinogen III <=> Coproporphyrinogen III + 4 CO2 (R03197, EC 4.1.1.37). Catalysed by uroporphyrinogen decarboxylase: urod (119902530).
6. Coproporphyrinogen III <=> Protoporphyrinogen IX. Coproporphyrinogen III + Oxygen <=> Protoporphyrinogen IX + 2 CO2 + 2 H2O (R03220, EC 1.3.3.3). Catalysed by coproporphyrinogen III oxidase: cpox (119900666).
7. Protoporphyrinogen IX <=> Protoporphyrin. Protoporphyrinogen IX + 3 Oxygen <=> Protoporphyrin + 3 Hydrogen peroxide (R03222, EC 1.3.3.4). Catalysed by protoporphyrinogen/coproporphyrinogen III oxidase: ppox (119896907).
8. Protoporphyrin <=> Heme. Protoporphyrin + Fe2+ <=> Heme + 2 H+ (R00310, EC 4.98.1.1). Catalysed by protoporphyrin/coproporphyrin ferrochelatase: fech (119914050).

Reaction sequence 23
1. L-Tryptophan <=> L-Formylkynurenine. L-Tryptophan + Oxygen <=> L-Formylkynurenine (R00678, EC 1.13.11.11, 1.13.11.52). Catalysed by tryptophan 2,3-dioxygenase: tdo2a (119888552); indoleamine 2,3-dioxygenase: ido1 (119891997), 119917540.
2. L-Formylkynurenine <=> L-Kynurenine. L-Formylkynurenine + H2O <=> Formate + L-Kynurenine (R01959, EC 3.5.1.9). Catalysed by arylformamidase: afmid (119899553).
3. L-Kynurenine <=> 3-Hydroxy-L-kynurenine. L-Kynurenine + Oxygen + NADPH + H+ <=> 3-Hydroxy-L-kynurenine + NADP+ + H2O (R01960, EC 1.14.13.9). Catalysed by kynurenine 3-monooxygenase: 119916985.
4. 3-Hydroxy-L-kynurenine <=> 3-Hydroxyanthranilate. 3-Hydroxy-L-kynurenine + H2O <=> 3-Hydroxyanthranilate + L-Alanine (R02668, EC 3.7.1.3). Catalysed by kynureninase: kynu (119905210).
5. 3-Hydroxyanthranilate <=> 2-Amino-3-carboxymuconate semialdehyde. 3-Hydroxyanthranilate + Oxygen <=> 2-Amino-3-carboxymuconate semialdehyde (R02665, EC 1.13.11.6). Catalysed by 3-hydroxyanthranilate 3,4-dioxygenase: 119917390, 119917391.
6. 2-Amino-3-carboxymuconate semialdehyde <=> Quinolinate. Quinolinate + H2O <=> 2-Amino-3-carboxymuconate semialdehyde (R04293). Non-enzymatic.
7. Quinolinate <=> Nicotinate D-ribonucleotide. Nicotinate D-ribonucleotide + Diphosphate + CO2 <=> Quinolinate + 5-Phospho-alpha-D-ribose 1-diphosphate (R03348, EC 2.4.2.19). Catalysed by nicotinate-nucleotide pyrophosphorylase (carboxylating): 119899753.
8. Nicotinate D-ribonucleotide <=> Deamino-NAD+. ATP + Nicotinate D-ribonucleotide <=> Diphosphate + Deamino-NAD+ (R03005, EC 2.7.7.1, 2.7.7.18). Catalysed by nicotinamide mononucleotide adenylyltransferase: nmnat2 (119902740), 119902984, 119905620.
9. Deamino-NAD+ <=> NAD+. ATP + Deamino-NAD+ + L-Glutamine + H2O <=> AMP + Diphosphate + NAD+ + L-Glutamate (R00257, EC 6.3.5.1). Catalysed by NAD+ synthase (glutamine-hydrolysing): 119882708, nadsyn1 (119890018).

Reaction sequence 24 (genes listed for only part of it)
1. 4-Hydroxybenzoate + all-trans-Polyprenyl diphosphate <=> 4-Hydroxy-3-polyprenylbenzoate. all-trans-Polyprenyl diphosphate + 4-Hydroxybenzoate <=> 4-Hydroxy-3-polyprenylbenzoate + Diphosphate (R05000, EC 2.5.1.39). Catalysed by 4-hydroxybenzoate polyprenyltransferase: coq2 (119891931).
2. 4-Hydroxy-3-polyprenylbenzoate <=> 3,4-Dihydroxy-5-polyprenylbenzoate. 4-Hydroxy-3-polyprenylbenzoate + 2 Reduced [2Fe-2S] ferredoxin + Oxygen + 2 H+ <=> 3,4-Dihydroxy-5-polyprenylbenzoate + 2 Oxidized [2Fe-2S] ferredoxin + H2O (R08770, EC 1.14.15.45). Catalysed by 4-hydroxy-3-polyprenylbenzoate 5-hydroxylase / 2-methoxy-6-polyprenylphenol 4-hydroxylase: coq6 (119910219).
3. 3,4-Dihydroxy-5-polyprenylbenzoate <=> 3-Methoxy-4-hydroxy-5-polyprenylbenzoate. 3,4-Dihydroxy-5-polyprenylbenzoate + S-Adenosyl-L-methionine <=> 3-Methoxy-4-hydroxy-5-polyprenylbenzoate + S-Adenosyl-L-homocysteine (R08771, EC 2.1.1.114). Catalysed by polyprenyldihydroxybenzoate methyltransferase / 3-demethylubiquinol 3-O-methyltransferase: coq3 (119898031).
4. 3-Methoxy-4-hydroxy-5-polyprenylbenzoate <=> 2-Polyprenyl-6-methoxyphenol. 3-Methoxy-4-hydroxy-5-polyprenylbenzoate <=> 2-Polyprenyl-6-methoxyphenol + CO2 (R08772, EC 4.1.1.130). Catalysed by 4-hydroxy-3-methoxy-5-polyprenylbenzoate decarboxylase: coq4 (119914705).
5. 2-Polyprenyl-6-methoxyphenol <=> 2-Methoxy-6-all-trans-polyprenyl-1,4-benzoquinol. 2-Polyprenyl-6-methoxyphenol + 2 Reduced [2Fe-2S] ferredoxin + Oxygen + 2 H+ <=> 2-Methoxy-6-all-trans-polyprenyl-1,4-benzoquinol + 2 Oxidized [2Fe-2S] ferredoxin + H2O (R13426, EC 1.14.15.46). Catalysed by 4-hydroxy-3-polyprenylbenzoate 5-hydroxylase / 2-methoxy-6-polyprenylphenol 4-hydroxylase: coq6.
6. 2-Methoxy-6-all-trans-polyprenyl-1,4-benzoquinol <=> 5-Methoxy-2-methyl-3-(all-trans-polyprenyl)benzene-1,4-diol. S-Adenosyl-L-methionine + 2-Methoxy-6-all-trans-polyprenyl-1,4-benzoquinol <=> S-Adenosyl-L-homocysteine + 5-Methoxy-2-methyl-3-(all-trans-polyprenyl)benzene-1,4-diol (R09737, EC 2.1.1.201). Catalysed by 2-methoxy-6-polyprenyl-1,4-benzoquinol methylase: coq5 (119891343).
7. 5-Methoxy-2-methyl-3-(all-trans-polyprenyl)benzene-1,4-diol => 2-Polyprenyl-3-methyl-6-methoxy-1,4-benzoquinone. Reaction R13456. No gene is listed for this step.
8. 2-Polyprenyl-3-methyl-6-methoxy-1,4-benzoquinone <=> 2-Polyprenyl-3-methyl-5-hydroxy-6-methoxy-1,4-benzoquinone. 2-Polyprenyl-3-methyl-6-methoxy-1,4-benzoquinone + NADH + Oxygen <=> 2-Polyprenyl-3-methyl-5-hydroxy-6-methoxy-1,4-benzoquinone + NAD+ + H2O (R13408, EC 1.14.13.253). Catalysed by 3-demethoxyubiquinone 3-hydroxylase (NADH): coq7 (119899615).
9. 2-Polyprenyl-3-methyl-5-hydroxy-6-methoxy-1,4-benzoquinone <=> Ubiquinone. 2-Polyprenyl-3-methyl-5-hydroxy-6-methoxy-1,4-benzoquinone + S-Adenosyl-L-methionine <=> Ubiquinone + S-Adenosyl-L-homocysteine (R08781, EC 2.1.1.64). Catalysed by polyprenyldihydroxybenzoate methyltransferase / 3-demethylubiquinol 3-O-methyltransferase: coq3.

Reaction sequence 25
1. L-Tryptophan <=> L-Formylkynurenine. Reaction R00678 (tdo2a, ido1, 119917540), as in step 1 of reaction sequence 23.
2. L-Formylkynurenine <=> L-Kynurenine. Reaction R01959 (afmid), as in step 2 of reaction sequence 23.
3. L-Kynurenine <=> 3-Hydroxy-L-kynurenine. Reaction R01960 (119916985), as in step 3 of reaction sequence 23.
4. 3-Hydroxy-L-kynurenine <=> 3-Hydroxyanthranilate. Reaction R02668 (kynu), as in step 4 of reaction sequence 23.
5. 3-Hydroxyanthranilate <=> 2-Amino-3-carboxymuconate semialdehyde. Reaction R02665 (119917390, 119917391), as in step 5 of reaction sequence 23.
6. 2-Amino-3-carboxymuconate semialdehyde <=> 2-Aminomuconate semialdehyde. 2-Amino-3-carboxymuconate semialdehyde <=> 2-Aminomuconate semialdehyde + CO2 (R04323, EC 4.1.1.45). Catalysed by aminocarboxymuconate-semialdehyde decarboxylase: acmsd (119903869).
7. 2-Aminomuconate semialdehyde <=> 2-Aminomuconate. 2-Aminomuconate semialdehyde + NAD+ + H2O <=> 2-Aminomuconate + H+ + NADH (R03889, EC 1.2.1.32). Catalysed by aminomuconate-semialdehyde dehydrogenase: aldh8a1 (119908974).

Reaction sequence 26
1. Acetyl-CoA <=> Acetoacetyl-CoA. Reaction R00238 (119884720, acat1, acat2, acaa2, hadhb, acaa1), as in step 28 of reaction sequence 2.
2. Acetoacetyl-CoA + Acetyl-CoA <=> (S)-3-Hydroxy-3-methylglutaryl-CoA. (S)-3-Hydroxy-3-methylglutaryl-CoA + CoA <=> Acetyl-CoA + H2O + Acetoacetyl-CoA (R01978, EC 2.3.3.10). Catalysed by hydroxymethylglutaryl-CoA synthase: hmgcs1 (119914144).
3. (S)-3-Hydroxy-3-methylglutaryl-CoA <=> (R)-Mevalonate. (R)-Mevalonate + CoA + 2 NADP+ <=> (S)-3-Hydroxy-3-methylglutaryl-CoA + 2 NADPH + 2 H+ (R02082, EC 1.1.1.34). Catalysed by hydroxymethylglutaryl-CoA reductase (NADPH): hmgcra (119891223), 119914994.
4. (R)-Mevalonate <=> (R)-5-Phosphomevalonate. ATP + (R)-Mevalonate <=> ADP + (R)-5-Phosphomevalonate (R02245, EC 2.7.1.36). Catalysed by mevalonate kinase: mvk (119892310).
5. (R)-5-Phosphomevalonate <=> (R)-5-Diphosphomevalonate. ATP + (R)-5-Phosphomevalonate <=> ADP + (R)-5-Diphosphomevalonate (R03245, EC 2.7.4.2). Catalysed by phosphomevalonate kinase: 119884271, 119892987.
6. (R)-5-Diphosphomevalonate <=> Isopentenyl diphosphate. ATP + (R)-5-Diphosphomevalonate <=> ADP + Orthophosphate + Isopentenyl diphosphate + CO2 (R01121, EC 4.1.1.33). Catalysed by diphosphomevalonate decarboxylase: mvda (119891033).
7. Isopentenyl diphosphate <=> Dimethylallyl diphosphate (R01123, EC 5.3.3.2). Catalysed by isopentenyl-diphosphate Delta-isomerase: idi1 (119906858).

Reaction sequence 27
1. Xanthine <=> Urate. Reaction R02103 (119884977, xdh), as in step 7 of reaction sequence 17. Alternatively: Reaction R02107 (119884977, xdh), as in step 7 of reaction sequence 17.
2. Urate <=> 5-Hydroxyisourate. Urate + Oxygen + H2O <=> 5-Hydroxyisourate + Hydrogen peroxide (R02106, EC 1.7.3.3). Catalysed by urate oxidase: uox (119900633).
3. 5-Hydroxyisourate <=> 5-Hydroxy-2-oxo-4-ureido-2,5-dihydro-1H-imidazole-5-carboxylate. 5-Hydroxyisourate + H2O <=> 5-Hydroxy-2-oxo-4-ureido-2,5-dihydro-1H-imidazole-5-carboxylate (R06601, EC 3.5.2.17). Catalysed by 5-hydroxyisourate hydrolase: 119889672, uraha (119890512), 119893038, 119893241.
4. 5-Hydroxy-2-oxo-4-ureido-2,5-dihydro-1H-imidazole-5-carboxylate <=> (S)-Allantoin. 5-Hydroxy-2-oxo-4-ureido-2,5-dihydro-1H-imidazole-5-carboxylate <=> (S)-Allantoin + CO2 (R06604, EC 4.1.1.97). Catalysed by 2-oxo-4-hydroxy-4-carboxy-5-ureidoimidazoline decarboxylase: 119887192, urad (119909764).
5. (S)-Allantoin <=> Allantoate. (S)-Allantoin + H2O <=> Allantoate (R02425, EC 3.5.2.5). Catalysed by allantoinase: zgc:103559 (119901182).
6. Allantoate <=> Urea. Allantoate + H2O <=> (S)-Ureidoglycolate + Urea (R02422, EC 3.5.3.4). Catalysed by allantoicase: allc (119909407).

Reaction sequence 28
1. Cholesterol <=> 20alpha-Hydroxycholesterol. Cholesterol + Oxygen + 2 H+ + 2 Reduced adrenal ferredoxin <=> 20alpha-Hydroxycholesterol + H2O + 2 Oxidized adrenal ferredoxin (R01454, EC 1.14.15.6). Catalysed by cholesterol monooxygenase (side-chain-cleaving): 119894014.
2. 20alpha-Hydroxycholesterol <=> 20alpha,22beta-Dihydroxycholesterol. 20alpha-Hydroxycholesterol + Oxygen + 2 Reduced adrenal ferredoxin + 2 H+ <=> 20alpha,22beta-Dihydroxycholesterol + H2O + 2 Oxidized adrenal ferredoxin (R04854, EC 1.14.15.6). Catalysed by cholesterol monooxygenase (side-chain-cleaving): 119894014.
3. From the substrate of step 1: Cholesterol <=> 22(R)-Hydroxycholesterol. Cholesterol + Oxygen + 2 Reduced adrenal ferredoxin + 2 H+ <=> 22(R)-Hydroxycholesterol + H2O + 2 Oxidized adrenal ferredoxin (R02723, EC 1.14.15.6). Catalysed by cholesterol monooxygenase (side-chain-cleaving): 119894014.
4. 22(R)-Hydroxycholesterol <=> 20alpha,22beta-Dihydroxycholesterol. 22(R)-Hydroxycholesterol + Oxygen + 2 Reduced adrenal ferredoxin + 2 H+ <=> 20alpha,22beta-Dihydroxycholesterol + H2O + 2 Oxidized adrenal ferredoxin (R04855, EC 1.14.15.6). Catalysed by cholesterol monooxygenase (side-chain-cleaving): 119894014.
5. 20alpha,22beta-Dihydroxycholesterol <=> Pregnenolone. 20alpha,22beta-Dihydroxycholesterol + Oxygen + 2 Reduced adrenal ferredoxin + 2 H+ <=> 4-Methylpentanal + Pregnenolone + 2 H2O + 2 Oxidized adrenal ferredoxin (R03933, EC 1.14.15.6). Catalysed by cholesterol monooxygenase (side-chain-cleaving): 119894014.
6. Pregnenolone <=> Progesterone. Pregnenolone + NAD+ <=> Progesterone + NADH + H+ (R02216, EC 1.1.1.145, 5.3.3.1). Catalysed by 3beta-hydroxy-Delta5-steroid dehydrogenase / steroid Delta-isomerase: 119884914, hsd3b1 (119904488).

Reaction sequence 29
1. Pregnenolone <=> 17alpha-Hydroxypregnenolone. Pregnenolone + [Reduced NADPH---hemoprotein reductase] + Oxygen <=> 17alpha-Hydroxypregnenolone + [Oxidized NADPH---hemoprotein reductase] + H2O (R03783, EC 1.14.14.19). Catalysed by steroid 17alpha-monooxygenase / 17alpha-hydroxyprogesterone deacetylase: 119912282, cyp17a1 (119917252).
2. 17alpha-Hydroxypregnenolone <=> Dehydroepiandrosterone. 17alpha-Hydroxypregnenolone + [Reduced NADPH---hemoprotein reductase] + Oxygen <=> Dehydroepiandrosterone + Acetate + [Oxidized NADPH---hemoprotein reductase] + H2O (R08517, EC 1.14.14.32). Catalysed by steroid 17alpha-monooxygenase / 17alpha-hydroxyprogesterone deacetylase: 119912282, cyp17a1.
3. Dehydroepiandrosterone <=> Androstenedione. Dehydroepiandrosterone + NAD+ <=> Androstenedione + NADH + H+ (R01837, EC 1.1.1.145, 5.3.3.1). Catalysed by 3beta-hydroxy-Delta5-steroid dehydrogenase / steroid Delta-isomerase: 119884914, hsd3b1.
4. Androstenedione <=> 19-Hydroxyandrost-4-ene-3,17-dione. Androstenedione + [Reduced NADPH---hemoprotein reductase] + Oxygen <=> 19-Hydroxyandrost-4-ene-3,17-dione + [Oxidized NADPH---hemoprotein reductase] + H2O (R01840, EC 1.14.14.14). Catalysed by aromatase: cyp19a1a (119890709), cyp19a1b (119893898).

This pathway is Metabolic pathways - Micropterus salmoides (largemouth bass).
KEGG pathway msam01100
